AGORA2 Staphylococcus aureus M1119: Urea cycle
Organism: Staphylococcus aureus M1119
6 reactions and 7 genes.

reaction | equation | compartment | EC | gene rule | PMID
N-acetylglutamate synthase | Acetyl-CoA + L-glutamate → N-acetyl-L-glutamate(2-) + CoA + H+ | cytosol | 2.3.1.1 | 1158470.3.673_19_1.peg or 1158470.3.673_19_1.peg | -
Acetylornithine deacetylase, reversible | N(2)-acetyl-L-ornithine + H2O ⇌ Acetate + Ornithine | cytosol | 3.5.1.14, 3.5.1.16 | 1158470.3.1405_8.peg or 1158470.3.675.peg | -
ornithine carbamoyltransferase | Carbamoyl phosphate + Ornithine ⇌ L-citrulline + H+ + phosphate | cytosol | 2.1.3.3 | 1158470.3.1621_21.peg or 1158470.3.418_21.peg | -
N-acetyl-g-glutamyl-phosphate reductase | 2-acetamido-5-oxopentanoate + NADP+ + phosphate ⇌ N-acetyl-L-gamma-glutamyl phosphate(3-) + H+ + NADPH | cytosol | 1.2.1.38 | 1158470.3.672.peg | -
Arginase | L-arginine + H2O → Ornithine + Urea | cytosol | 3.5.3.1 | U5U_RS09155 | -
Spermidine Synthase | S-Adenosylmethioninamine + Putrescine → 5-Methylthioadenosine + H+ + Spermidine | cytosol | 2.5.1.16 | - | -